ModifiedShewyMR1_Mar2009 (benbowen/shewymodelfitness): genome-scale metabolic model of Shewanella oneidensis MR-1
File ModifiedShewyMR1_Mar2009 (3).xml in the GitHub repository benbowen/shewymodelfitness.

The model has 914 reactions, 845 metabolites and 779 genes. Metabolites by compartment: cytosol 623, extracellular 222.

Subsystems (reactions, genes):
- Reactions with no subsystem: 126, 27
- Cofactor and Prosthetic Group Biosynthesis: 122, 115
- Transport, Extracellular: 89, 120
- Nucleotide Salvage Pathways: 85, 36
- Cell Envelope Biosynthesis: 68, 54
- Energy Metabolism: 52, 101
- Alternate Carbon Metabolism: 51, 42
- Arginine and Proline Metabolism: 34, 32
- Valine, Leucine, and Isoleucine Metabolism: 31, 30
- Purine and Pyrimidine Biosynthesis: 28, 28
- Tyrosine, Tryptophan, and Phenylalanine Metabolism: 27, 30
- Fatty Acid Synthesis: 25, 13
- Exchange and demand reactions: 18, 0
- Methionine Metabolism: 16, 11
- Threonine and Lysine Metabolism: 16, 18
- Histidine Metabolism: 15, 14
- Glycolysis/Gluconeogenesis: 14, 19
- Cysteine Metabolism: 11, 16
- Pentose Phosphate Pathway: 11, 10
- Alanine and Aspartate Metabolism: 10, 11
- Glycine and Serine Metabolism: 10, 11
- Citrate Cycle (TCA): 9, 16
- Unassigned: 9, 11
- Folate Metabolism: 9, 9
- Glutamate Metabolism: 7, 11
- Pyruvate Metabolism: 6, 8
- Anaplerotic reactions: 5, 6
- Carbohydrate Metabolism: 4, 5
- Xenobiotics Biodegradation and Metabolism: 2, 2
- Methylglyoxal Metabolism: 2, 2
- Starch and Sucrose Metabolism: 1, 1
- Carbon Fixation: 1, 1

Biomass reaction Unnamed138: 6.9e-05 1,2-Diacyl-sn-glycerol 3-phosphate [cytosol] + 0.123001 1,2-Diacylglycerol [cytosol] + 0.05 5-Methyltetrahydrofolate [cytosol] + 5e-05 Acetyl-CoA [cytosol] + 0.010152 acyl-glycerophosphoethanolamine [cytosol] + 0.000421 acyl-glycerophosphoglycerol [cytosol] + 0.001 AMP [cytosol] + 6e-06 Coenzyme A [cytosol] + 0.001608 DNA, Shewanella oneidensis MR-1 [cytosol] + 5e-05 FAD [cytosol] + 0.472431 Glycogen C6H10O5 [cytosol] + 0.01114 lps (S. oneidensis MR-1) [cytosol] + 0.00215 Nicotinamide adenine dinucleotide [cytosol] + 5e-05 Nicotinamide adenine dinucleotide - reduced [cytosol] + 0.00013 Nicotinamide adenine dinucleotide phosphate [cytosol] + 0.0004 Nicotinamide adenine dinucleotide phosphate - reduced [cytosol] + 0.069393 Phosphatidylethanolamine [cytosol] + 0.027781 Peptidoglycan subunit crosslinked [extracellular] + 0.020076 Phosphatidylglycerol [cytosol] + 0.000487 protein for shewanella MR-1 (aerobic growth) [cytosol] + 0.035 Putrescine [cytosol] + 0.002818 RNA, Shewanella oneidensis MR-1 [cytosol] + 0.007 Spermidine [cytosol] + 3e-06 Succinyl-CoA [cytosol] + 0.003 UDPglucose [cytosol] =>